OptFlux repository model iIT341: LPS Biosynthesis - cmpkdo
Organism: Helicobacter pylori 26695
3 reactions and 2 genes.

reaction | equation | compartment | EC | gene rule | PMID
_3-deoxy -D-manno-octulosonic -acid 8-phosphate synthase | D-Arabinose 5-phosphate + H2O + Phosphoenolpyruvate => 3-Deoxy-D-manno-octulosonate 8-phosphate + Phosphate | cytosol | 4.1.2.16 | HP0003 | -
_3-deoxy-manno-octulosonate-8-phosphatase | H2O + 3-Deoxy-D-manno-octulosonate 8-phosphate => 3-Deoxy-D-manno-2-octulosonate + Phosphate | cytosol | 3.1.3.45 | - | -
_3-deoxy-manno-octulosonate cytidylyltransferase | CTP + 3-Deoxy-D-manno-2-octulosonate => CMP-3-deoxy-D-manno-octulosonate + Diphosphate | cytosol | 2.7.7.38 | HP0230 | -